N-Glycan biosynthesis in Haloquadratum walsbyi (strain DSM 16854 / JCM 12705 / C23)
Subsystem of Path2Models BMID000000142092, a genome-scale metabolic model of Haloquadratum walsbyi (strain DSM 16854 / JCM 12705 / C23). It holds 2 reactions and 3 genes.
The model assigns no subsystems; reactions are grouped by the KEGG pathway of their KEGG reaction, so a group may be only a fragment of its pathway. Arrows are two-way because the pipeline did not curate directions.

reaction | equation | compartment | EC | gene rule | PMID
MNXR36248_i: R05976_c | Dolichyl diphosphate + MNXM9288 <=> Protein asparagine + MNXM9308 | intracellular | 2.4.99.18 | HQRW_RS08960 or HQRW_RS10545 | -
MNXR59218_i: GDPmannose:dolichyl-phosphate O-beta-D-mannosyltransferase | H(+) + GDP-alpha-D-mannose + Dolichyl phosphate <=> Dolichyl phosphate D-mannose + GDP(2-) | intracellular | 2.4.1.83 | aglJ | -

Genes: HQRW_RS08960, HQRW_RS10545, aglJ